Pathway: Microbial metabolism in diverse environments - Romboutsia sp. CE17
KEGG pathway roc01120
Organism: Romboutsia sp. CE17 (Prokaryotes > Bacteria > Clostridia > Romboutsia)
The steps and any description are KEGG's general ones. This genome's genes are matched to them by orthology.
Class: Pathway map

[Reductive acetyl-CoA pathway (Wood-Ljungdahl pathway) (module M00377, complete in this genome)]
Step 1: CO2 <=> CO. CO + H2O + 2 Oxidized ferredoxin <=> CO2 + 2 Reduced ferredoxin + 2 H+ (R07157, EC 1.2.7.4). Catalysed by anaerobic carbon-monoxide dehydrogenase catalytic subunit: cooS (HF520_11320).
Step 2: From the substrate of step 1: CO2 <=> Formate. CO2 + Hydrogen <=> Formate (R12754, EC 1.17.98.5). Catalysed by formate dehydrogenase (hydrogenase) / hydrogen-dependent carbon dioxide reductase: fdhF (HF520_14630); iron hydrogenase HydA2: HF520_14645.
Step 3: Formate + Tetrahydrofolate <=> 10-Formyltetrahydrofolate. Tetrahydrofolate + Formate + ATP <=> ADP + Orthophosphate + 10-Formyltetrahydrofolate (R00943, EC 6.3.4.3). Catalysed by formate--tetrahydrofolate ligase: HF520_11310, HF520_12215.
Step 4: 10-Formyltetrahydrofolate <=> 5,10-Methenyltetrahydrofolate. 5,10-Methenyltetrahydrofolate + H2O <=> 10-Formyltetrahydrofolate + H+ (R01655, EC 3.5.4.9). Catalysed by methylenetetrahydrofolate dehydrogenase (NADP+) / methenyltetrahydrofolate cyclohydrolase: HF520_02340, HF520_11300.
Step 5: 5,10-Methenyltetrahydrofolate <=> 5,10-Methylenetetrahydrofolate. 5,10-Methylenetetrahydrofolate + NADP+ <=> 5,10-Methenyltetrahydrofolate + NADPH (R01220, EC 1.5.1.5). Catalysed by methylenetetrahydrofolate dehydrogenase (NADP+) / methenyltetrahydrofolate cyclohydrolase: HF520_02340, HF520_11300.
Step 6: 5,10-Methylenetetrahydrofolate <=> 5-Methyltetrahydrofolate. 5-Methyltetrahydrofolate + NAD+ <=> 5,10-Methylenetetrahydrofolate + NADH + H+ (R07168, EC 1.5.1.54). Catalysed by methylenetetrahydrofolate reductase (NADH): HF520_11290.
Step 7: CO + 5-Methyltetrahydrofolate <=> Tetrahydrofolate + Acetyl-CoA. 5-Methyltetrahydrofolate + Co(I) corrinoid protein + H+ <=> Methyl-Co(III) corrinoid protein + Tetrahydrofolate (R02289, EC 2.1.1.258). Catalysed by 5-methyltetrahydrofolate corrinoid/iron sulfur protein methyltransferase: HF520_08190, HF520_11265. Then: Acetyl-CoA + Co(I) corrinoid protein + H+ <=> CO + Methyl-Co(III) corrinoid protein + CoA (R08433, EC 2.3.1.169). Catalysed by acetyl-CoA synthase: cdhC (HF520_11260). Alternatively: Tetrahydrofolate + Acetyl-CoA <=> 5-Methyltetrahydrofolate + CoA + CO (R10243, EC 2.1.1.258, 2.3.1.169). Catalysed by acetyl-CoA decarbonylase/synthase, CODH/ACS complex subunit delta: HF520_11275; acetyl-CoA decarbonylase/synthase, CODH/ACS complex subunit gamma: HF520_11270; acetyl-CoA synthase: cdhC; 5-methyltetrahydrofolate corrinoid/iron sulfur protein methyltransferase: HF520_08190, HF520_11265.

[Pentose phosphate pathway, non-oxidative phase, fructose-6P => ribose-5P (module M00007, complete in this genome)]
Step 1: D-Fructose 6-phosphate + D-Glyceraldehyde 3-phosphate <=> D-Erythrose 4-phosphate + D-Xylulose 5-phosphate (R01067, EC 2.2.1.1). Catalysed by transketolase: tkt (HF520_08765), HF520_14355, HF520_14360.
Step 2: D-Erythrose 4-phosphate + D-Fructose 6-phosphate <=> Sedoheptulose 7-phosphate + D-Glyceraldehyde 3-phosphate. Sedoheptulose 7-phosphate + D-Glyceraldehyde 3-phosphate <=> D-Erythrose 4-phosphate + D-Fructose 6-phosphate (R08575, EC 2.2.1.2). Catalysed by transaldolase: HF520_00295, fsa (HF520_03485), fsa (HF520_08770).
Step 3: Sedoheptulose 7-phosphate + D-Glyceraldehyde 3-phosphate <=> D-Ribose 5-phosphate + D-Xylulose 5-phosphate (R01641, EC 2.2.1.1). Catalysed by transketolase: tkt, HF520_14355, HF520_14360.
Step 4: D-Xylulose 5-phosphate <=> D-Ribulose 5-phosphate. D-Ribulose 5-phosphate <=> D-Xylulose 5-phosphate (R01529, EC 5.1.3.1). Catalysed by ribulose-phosphate 3-epimerase: HF520_09730.
Step 5: D-Ribulose 5-phosphate <=> D-Ribose 5-phosphate. D-Ribose 5-phosphate <=> D-Ribulose 5-phosphate (R01056, EC 5.3.1.6). Catalysed by ribose 5-phosphate isomerase B: rpiB (HF520_08775), rpiB (HF520_14265).

[Galacturonate degradation, bacteria, galacturonate => pyruvate + glyceraldehyde-3P (module M00631, complete in this genome)]
Step 1: D-Galacturonate <=> D-Tagaturonate (R01983, EC 5.3.1.12). Catalysed by glucuronate isomerase: uxaC (HF520_02585).
Step 2: D-Tagaturonate <=> D-Altronate. D-Altronate + NAD+ <=> D-Tagaturonate + NADH + H+ (R02555, EC 1.1.1.58). Catalysed by tagaturonate reductase: HF520_01955.
Step 3: D-Altronate <=> 2-Dehydro-3-deoxy-D-gluconate. D-Altronate <=> 2-Dehydro-3-deoxy-D-gluconate + H2O (R01540, EC 4.2.1.7). Catalysed by altronate hydrolase: HF520_01960.
Step 4: 2-Dehydro-3-deoxy-D-gluconate <=> 2-Dehydro-3-deoxy-6-phospho-D-gluconate. ATP + 2-Dehydro-3-deoxy-D-gluconate <=> ADP + 2-Dehydro-3-deoxy-6-phospho-D-gluconate (R01541, EC 2.7.1.45). Catalysed by 2-dehydro-3-deoxygluconokinase: HF520_02575.
Step 5: 2-Dehydro-3-deoxy-6-phospho-D-gluconate <=> Pyruvate + D-Glyceraldehyde 3-phosphate. 2-Dehydro-3-deoxy-6-phospho-D-gluconate <=> D-Glyceraldehyde 3-phosphate + Pyruvate (R05605, EC 4.1.2.14). Catalysed by 2-dehydro-3-deoxyphosphogluconate aldolase / (4S)-4-hydroxy-2-oxoglutarate aldolase: eda (HF520_02570).

[Phosphate acetyltransferase-acetate kinase pathway, acetyl-CoA => acetate (module M00579, complete in this genome)]
Step 1: Acetyl-CoA <=> Acetyl phosphate. Acetyl-CoA + Orthophosphate <=> CoA + Acetyl phosphate (R00230, EC 2.3.1.8). Catalysed by putative phosphotransacetylase: HF520_07535, HF520_10200.
Step 2: Acetyl phosphate <=> Acetate. ATP + Acetate <=> ADP + Acetyl phosphate (R00315, EC 2.7.2.1). Catalysed by acetate kinase: HF520_09640.

[Reductive pentose phosphate cycle (Calvin cycle) (module M00165, partly present)]
Step 1: CO2 + D-Ribulose 1,5-bisphosphate <=> 3-Phospho-D-glycerate. Reaction R00024. No gene is listed for this step.
Step 2: 3-Phospho-D-glycerate <=> 3-Phospho-D-glyceroyl phosphate. ATP + 3-Phospho-D-glycerate <=> ADP + 3-Phospho-D-glyceroyl phosphate (R01512, EC 2.7.2.3). Catalysed by phosphoglycerate kinase: HF520_00030.
Step 3: 3-Phospho-D-glyceroyl phosphate <=> D-Glyceraldehyde 3-phosphate. D-Glyceraldehyde 3-phosphate + Orthophosphate + NAD+ <=> 3-Phospho-D-glyceroyl phosphate + NADH + H+ (R01061, EC 1.2.1.12). Catalysed by glyceraldehyde 3-phosphate dehydrogenase (phosphorylating): gap (HF520_00025).
Step 4: D-Glyceraldehyde 3-phosphate <=> Glycerone phosphate (R01015, EC 5.3.1.1). Catalysed by triosephosphate isomerase (TIM): HF520_00035, HF520_08780.
Step 5: D-Glyceraldehyde 3-phosphate + Glycerone phosphate <=> D-Fructose 1,6-bisphosphate. D-Fructose 1,6-bisphosphate <=> Glycerone phosphate + D-Glyceraldehyde 3-phosphate (R01068, EC 4.1.2.13). Catalysed by fructose-bisphosphate aldolase, class II: fba (HF520_11600).
Step 6: D-Fructose 1,6-bisphosphate <=> D-Fructose 6-phosphate. D-Fructose 1,6-bisphosphate + H2O <=> D-Fructose 6-phosphate + Orthophosphate (R00762, EC 3.1.3.11). Catalysed by fructose-1,6-bisphosphatase II: glpX (HF520_14220); fructose-1,6-bisphosphatase III: HF520_10180.
Step 7: D-Fructose 6-phosphate + D-Glyceraldehyde 3-phosphate <=> D-Erythrose 4-phosphate + D-Xylulose 5-phosphate. Reaction R01067 (tkt, HF520_14355, HF520_14360), as in step 1 of module M00007.
Step 8: D-Erythrose 4-phosphate + Glycerone phosphate <=> Sedoheptulose 1,7-bisphosphate. Sedoheptulose 1,7-bisphosphate <=> Glycerone phosphate + D-Erythrose 4-phosphate (R01829, EC 4.1.2.13). Catalysed by fructose-bisphosphate aldolase, class II: fba.
Step 9: From the product of step 7: D-Erythrose 4-phosphate + D-Fructose 6-phosphate <=> Sedoheptulose 7-phosphate + D-Glyceraldehyde 3-phosphate. Reaction R08575 (HF520_00295, fsa), as in step 2 of module M00007.
Step 10: From the product of step 8: Sedoheptulose 1,7-bisphosphate <=> Sedoheptulose 7-phosphate. Reaction R01845. No gene is listed for this step.
Step 11: Sedoheptulose 7-phosphate + D-Glyceraldehyde 3-phosphate <=> D-Ribose 5-phosphate + D-Xylulose 5-phosphate. Reaction R01641 (tkt, HF520_14355, HF520_14360), as in step 3 of module M00007.
Step 12: D-Ribose 5-phosphate <=> D-Ribulose 5-phosphate. Reaction R01056 (rpiB), as in step 5 of module M00007.
Step 13: From the product of step 11: D-Xylulose 5-phosphate <=> D-Ribulose 5-phosphate. Reaction R01529 (HF520_09730), as in step 4 of module M00007.
Step 14: D-Ribulose 5-phosphate <=> D-Ribulose 1,5-bisphosphate. Reaction R01523. No gene is listed for this step.

[Pentose phosphate pathway (Pentose phosphate cycle) (module M00004, partly present)]
Step 1: beta-D-Glucose 6-phosphate <=> D-Glucono-1,5-lactone 6-phosphate. Reaction R02736 or R10907. No gene is listed for this step.
Step 2: D-Glucono-1,5-lactone 6-phosphate <=> 6-Phospho-D-gluconate. Reaction R02035. No gene is listed for this step.
Step 3: 6-Phospho-D-gluconate <=> D-Ribulose 5-phosphate. Reaction R01528 or R10221. No gene is listed for this step.
Step 4: D-Ribulose 5-phosphate <=> D-Xylulose 5-phosphate. Reaction R01529 (HF520_09730), as in step 4 of module M00007.
Step 5: From the product of step 3: D-Ribulose 5-phosphate <=> D-Ribose 5-phosphate. Reaction R01056 (rpiB), as in step 5 of module M00007.
Step 6: D-Ribose 5-phosphate + D-Xylulose 5-phosphate <=> Sedoheptulose 7-phosphate + D-Glyceraldehyde 3-phosphate. Reaction R01641 (tkt, HF520_14355, HF520_14360), as in step 3 of module M00007.
Step 7: Sedoheptulose 7-phosphate + D-Glyceraldehyde 3-phosphate <=> D-Erythrose 4-phosphate + D-Fructose 6-phosphate. Reaction R08575 (HF520_00295, fsa), as in step 2 of module M00007.
Step 8: D-Erythrose 4-phosphate + D-Xylulose 5-phosphate <=> D-Fructose 6-phosphate + D-Glyceraldehyde 3-phosphate. Reaction R01067 (tkt, HF520_14355, HF520_14360), as in step 1 of module M00007.
Step 9: D-Fructose 6-phosphate <=> alpha-D-Glucose 6-phosphate. alpha-D-Glucose 6-phosphate <=> D-Fructose 6-phosphate (R13199, EC 5.3.1.9). Catalysed by glucose-6-phosphate isomerase: HF520_14815.
Step 10: alpha-D-Glucose 6-phosphate <=> beta-D-Glucose 6-phosphate (R02739, EC 5.3.1.9). Catalysed by glucose-6-phosphate isomerase: HF520_14815.

[Ascorbate degradation, ascorbate => D-xylulose-5P (module M00550, partly present)]
Step 1: Ascorbate <=> L-Ascorbate 6-phosphate. Protein N(pi)-phospho-L-histidine + Ascorbate <=> Protein histidine + L-Ascorbate 6-phosphate (R07671, EC 2.7.1.194). Catalysed by ascorbate PTS system EIIA or EIIAB component: HF520_00300; ascorbate PTS system EIIB component: HF520_00305; ascorbate PTS system EIIC component: HF520_00310.
Step 2: L-Ascorbate 6-phosphate <=> 3-Dehydro-L-gulonate 6-phosphate. Reaction R07677. No gene is listed for this step.
Step 3: 3-Dehydro-L-gulonate 6-phosphate <=> L-Xylulose 5-phosphate. Reaction R07125. No gene is listed for this step.
Step 4: L-Xylulose 5-phosphate <=> L-Ribulose 5-phosphate. L-Ribulose 5-phosphate <=> L-Xylulose 5-phosphate (R03244, EC 5.1.3.22). Catalysed by L-ribulose-5-phosphate 3-epimerase: HF520_06270.
Step 5: L-Ribulose 5-phosphate <=> D-Xylulose 5-phosphate (R05850, EC 5.1.3.4). Catalysed by L-ribulose-5-phosphate 4-epimerase: HF520_08745.

[Further reactions]
  Acetyl-CoA <=> Malonyl-CoA. ATP + Acetyl-CoA + HCO3- <=> ADP + Orthophosphate + Malonyl-CoA (R00742, EC 6.4.1.2). Catalysed by acetyl-CoA carboxylase, biotin carboxylase subunit: HF520_05595, HF520_05855; acetyl-CoA carboxylase carboxyl transferase subunit alpha: HF520_05845; acetyl-CoA carboxylase carboxyl transferase subunit beta: HF520_05850; acetyl-CoA carboxylase biotin carboxyl carrier protein: HF520_05590, accB (HF520_05865).
  Acetaldehyde <=> Acetyl-CoA. Acetaldehyde + CoA + NAD+ <=> Acetyl-CoA + NADH + H+ (R00228, EC 1.2.1.10). Catalysed by acetaldehyde dehydrogenase / alcohol dehydrogenase: adhE (HF520_11650).
  Acetyl-CoA <=> Pyruvate. 2 Reduced ferredoxin + Acetyl-CoA + CO2 + 2 H+ <=> 2 Oxidized ferredoxin + Pyruvate + CoA (R01196, EC 1.2.7.1). Catalysed by pyruvate-ferredoxin/flavodoxin oxidoreductase: nifJ (HF520_10185).
  Acetyl-CoA <=> Pyruvate. Pyruvate + CoA + Oxidized flavodoxin <=> Acetyl-CoA + CO2 + Reduced flavodoxin (R10866, EC 1.2.8.1). Catalysed by pyruvate-ferredoxin/flavodoxin oxidoreductase: nifJ.
  Pyruvate <=> Oxaloacetate. ATP + Pyruvate + HCO3- <=> ADP + Orthophosphate + Oxaloacetate (R00344, EC 6.4.1.1). Catalysed by pyruvate carboxylase: HF520_13590.
  2-Oxoglutarate <=> L-Glutamate. L-Glutamate + NADP+ + H2O <=> 2-Oxoglutarate + Ammonia + NADPH + H+ (R00248, EC 1.4.1.13, 1.4.1.4). Catalysed by glutamate dehydrogenase (NADP+): gdhA (HF520_14895); glutamate synthase (NADPH) small chain: HF520_03575.
  D-Glycerate <=> 2-Phospho-D-glycerate. D-Glycerate + ATP <=> 2-Phospho-D-glycerate + ADP (R08572, EC 2.7.1.165). Catalysed by glycerate 2-kinase: HF520_00080.
  2-Phospho-D-glycerate <=> Phosphoenolpyruvate. 2-Phospho-D-glycerate <=> Phosphoenolpyruvate + H2O (R00658, EC 4.2.1.11). Catalysed by enolase 1/2/3: eno (HF520_00045), eno (HF520_00055), eno (HF520_00115).
  Acetyl-CoA <=> 5-Methyl-5,6,7,8-tetrahydromethanopterin. Acetyl-CoA + 5,6,7,8-Tetrahydromethanopterin <=> CoA + 5-Methyl-5,6,7,8-tetrahydromethanopterin + CO (R09096). Catalysed by acetyl-CoA decarbonylase/synthase, CODH/ACS complex subunit delta: HF520_11275; acetyl-CoA decarbonylase/synthase, CODH/ACS complex subunit gamma: HF520_11270.
  L-Aspartate <=> 4-Phospho-L-aspartate. ATP + L-Aspartate <=> ADP + 4-Phospho-L-aspartate (R00480, EC 2.7.2.4). Catalysed by aspartate kinase: HF520_06785, dapG (HF520_08850).
  4-Phospho-L-aspartate <=> L-Aspartate 4-semialdehyde. L-Aspartate 4-semialdehyde + Orthophosphate + NADP+ <=> 4-Phospho-L-aspartate + NADPH + H+ (R02291, EC 1.2.1.11). Catalysed by aspartate-semialdehyde dehydrogenase: HF520_15060.
  D-Fructose 6-phosphate <=> D-Fructose 1,6-bisphosphate. ATP + D-Fructose 6-phosphate <=> ADP + D-Fructose 1,6-bisphosphate (R00756, EC 2.7.1.11). Catalysed by 6-phosphofructokinase 1: pfkA (HF520_14525).
  Sulfite <=> Hydrogen sulfide. Hydrogen sulfide + 3 NADP+ + 3 H2O <=> Sulfite + 3 NADPH + 3 H+ (R00858, EC 1.8.1.2). Catalysed by anaerobic sulfite reductase subunit C: asrC (HF520_09140); anaerobic sulfite reductase subunit A: asrA (HF520_09150); anaerobic sulfite reductase subunit B: asrB (HF520_09145).
  Sulfite <=> Hydrogen sulfide. Hydrogen sulfide + 6 Oxidized ferredoxin + 3 H2O <=> Sulfite + 6 Reduced ferredoxin + 6 H+ (R00859, EC 1.8.7.1). Catalysed by sulfite reductase (ferredoxin): HF520_03595, HF520_10850.
  CO <=> Acetyl-CoA. Acetyl-CoA + Tetrahydrosarcinapterin <=> CoA + 5-Methyl-H4SPT + CO (R10219). Catalysed by acetyl-CoA decarbonylase/synthase, CODH/ACS complex subunit delta: HF520_11275; acetyl-CoA decarbonylase/synthase, CODH/ACS complex subunit gamma: HF520_11270.
  Acetaldehyde <=> Acetate. Acetaldehyde + NAD+ + H2O <=> Acetate + NADH + H+ (R00710, EC 1.2.1.3). Catalysed by aldehyde dehydrogenase (NAD+): HF520_07975.
  Acetylene <=> Ethylene. Acetylene + Reduced ferredoxin + 2 H+ + ATP + H2O <=> Ethylene + Oxidized ferredoxin + ADP + Orthophosphate (R05496, EC 1.18.6.1). Catalysed by nitrogenase iron protein NifH: HF520_04235.
  Ethylene glycol <=> Glycolaldehyde. Ethylene glycol + NAD+ <=> Glycolaldehyde + NADH + H+ (R01781, EC 1.1.1.77). Catalysed by lactaldehyde reductase: fucO (HF520_02765).
  Pyruvate <=> Phosphoenolpyruvate. ATP + Pyruvate <=> ADP + Phosphoenolpyruvate (R00200, EC 2.7.1.40). Catalysed by pyruvate kinase: pyk (HF520_00050), pyk (HF520_00110), pyk (HF520_14530).
  Pyruvate <=> Acetyl-CoA. Pyruvate + CoA + NAD+ <=> Acetyl-CoA + CO2 + NADH + H+ (R00209, EC 1.2.1.104). Catalysed by dihydrolipoyl dehydrogenase: lpdA (HF520_11285).
  Pyruvate <=> Acetyl-CoA. Acetyl-CoA + Formate <=> CoA + Pyruvate (R00212, EC 2.3.1.54). Catalysed by formate C-acetyltransferase: pflB (HF520_11165).
  L-Glutamate <=> L-Glutamine. 2 L-Glutamate + NADP+ <=> L-Glutamine + 2-Oxoglutarate + NADPH + H+ (R00114, EC 1.4.1.13). Catalysed by glutamate synthase (NADPH) small chain: HF520_03575.
  L-Glutamate <=> 2-Oxoglutarate. L-Glutamate + NAD+ + H2O <=> 2-Oxoglutarate + Ammonia + NADH + H+ (R00243, EC 1.4.1.2). Catalysed by glutamate dehydrogenase: HF520_12370.
  2-Oxoglutarate <=> Succinyl-CoA. 2-Oxoglutarate + CoA + NAD+ <=> Succinyl-CoA + CO2 + NADH + H+ (R08549, EC 1.2.1.105). Catalysed by dihydrolipoyl dehydrogenase: lpdA.
  L-Glutamyl-tRNA(Glu) <=> (S)-4-Amino-5-oxopentanoate. L-Glutamyl-tRNA(Glu) + NADPH + H+ <=> (S)-4-Amino-5-oxopentanoate + tRNA(Glu) + NADP+ (R04109, EC 1.2.1.70). Catalysed by glutamyl-tRNA reductase: HF520_12055.
  (S)-4-Amino-5-oxopentanoate <=> 5-Aminolevulinate. 5-Aminolevulinate <=> (S)-4-Amino-5-oxopentanoate (R02272, EC 5.4.3.8). Catalysed by glutamate-1-semialdehyde 2,1-aminomutase: hemL (HF520_12050).
  5-Aminolevulinate <=> Porphobilinogen. 2 5-Aminolevulinate <=> Porphobilinogen + 2 H2O (R00036, EC 4.2.1.24). Catalysed by porphobilinogen synthase: hemB (HF520_11940).
  Porphobilinogen <=> Hydroxymethylbilane. 4 Porphobilinogen + H2O <=> Hydroxymethylbilane + 4 Ammonia (R00084, EC 2.5.1.61). Catalysed by hydroxymethylbilane synthase: hemC (HF520_11950).
  Hydroxymethylbilane <=> Uroporphyrinogen III. Hydroxymethylbilane <=> Uroporphyrinogen III + H2O (R03165, EC 4.2.1.75). Catalysed by uroporphyrinogen III methyltransferase / synthase: cobA (HF520_11945).
  Uroporphyrinogen III <=> Precorrin 2. 2 S-Adenosyl-L-methionine + Uroporphyrinogen III <=> 2 S-Adenosyl-L-homocysteine + Precorrin 2 (R03194, EC 2.1.1.107). Catalysed by uroporphyrinogen III methyltransferase / synthase: cobA.
  Isocitrate <=> 2-Oxoglutarate. Isocitrate + NAD+ <=> 2-Oxoglutarate + CO2 + NADH + H+ (R00709, EC 1.1.1.41). Catalysed by isocitrate dehydrogenase (NAD+): HF520_05785.
  3-Phospho-D-glycerate <=> 3-Phosphonooxypyruvate. 3-Phospho-D-glycerate + NAD+ <=> 3-Phosphonooxypyruvate + NADH + H+ (R01513, EC 1.1.1.95). Catalysed by D-3-phosphoglycerate dehydrogenase / 2-oxoglutarate reductase: HF520_02275.
  Glycerone phosphate <=> Methylglyoxal. Glycerone phosphate <=> Methylglyoxal + Orthophosphate (R01016, EC 4.2.3.3). Catalysed by methylglyoxal synthase: mgsA (HF520_02925).
  D-Ribose 5-phosphate <=> 5-Phospho-alpha-D-ribose 1-diphosphate. ATP + D-Ribose 5-phosphate <=> AMP + 5-Phospho-alpha-D-ribose 1-diphosphate (R01049, EC 2.7.6.1). Catalysed by ribose-phosphate pyrophosphokinase: HF520_14135.
  Glutaconyl-1-CoA <=> Crotonoyl-CoA. Glutaconyl-1-CoA <=> Crotonoyl-CoA + CO2 (R03028, EC 1.3.8.6, 7.2.4.5). Catalysed by carboxybiotin decarboxylase: HF520_00405; glutaconyl-CoA/methylmalonyl-CoA decarboxylase subunit gamma: HF520_00400; glutaconyl-CoA/methylmalonyl-CoA decarboxylase subunit delta: HF520_00395.
  L-Serine <=> O-Acetyl-L-serine. L-Serine + Acetyl-CoA <=> O-Acetyl-L-serine + CoA (R00586, EC 2.3.1.30). Catalysed by serine O-acetyltransferase: cysE (HF520_06165).
  Hydrogen sulfide + O-Acetyl-L-serine <=> Acetate + L-Cysteine. O-Acetyl-L-serine + Hydrogen sulfide <=> L-Cysteine + Acetate (R00897, EC 2.5.1.47). Catalysed by cysteine synthase: cysK (HF520_06170).
  2-Phospho-D-glycerate <=> 3-Phospho-D-glycerate (R01518, EC 5.4.2.12). Catalysed by 2,3-bisphosphoglycerate-independent phosphoglycerate mutase: HF520_00040.
  alpha-D-Glucose 6-phosphate <=> beta-D-Fructose 6-phosphate (R02740, EC 5.3.1.9). Catalysed by glucose-6-phosphate isomerase: HF520_14815.
  L-Aspartate 4-semialdehyde <=> (2S,4S)-4-Hydroxy-2,3,4,5-tetrahydrodipicolinate. L-Aspartate 4-semialdehyde + Pyruvate <=> (2S,4S)-4-Hydroxy-2,3,4,5-tetrahydrodipicolinate + H2O (R10147, EC 4.3.3.7). Catalysed by 4-hydroxy-tetrahydrodipicolinate synthase: HF520_00100, HF520_15055.
  Urea <=> HCO3- + Ammonia. Urea + 2 H2O <=> HCO3- + 2 Ammonia (R13420, EC 3.5.1.5). Catalysed by urease subunit alpha: ureC (HF520_04200); urease subunit beta: ureB (HF520_04195); urease subunit gamma: ureA (HF520_04190).
  Ammonia <=> L-Glutamine. ATP + L-Glutamate + Ammonia <=> ADP + Orthophosphate + L-Glutamine (R00253, EC 6.3.1.2). Catalysed by glutamine synthetase: HF520_08570.
  3'-Phosphoadenylyl sulfate <=> Adenylyl sulfate. 3'-Phosphoadenylyl sulfate + H2O <=> Adenylyl sulfate + Orthophosphate (R00508, EC 3.1.3.7). Catalysed by bifunctional oligoribonuclease and PAP phosphatase NrnA: HF520_08895.
  Hydrogen sulfide <=> Sulfite. Sulfite + 3 NADH + 3 H+ <=> Hydrogen sulfide + 3 NAD+ + 3 H2O (R10146). Catalysed by anaerobic sulfite reductase subunit C: asrC; anaerobic sulfite reductase subunit A: asrA; anaerobic sulfite reductase subunit B: asrB.
  Hydrogen sulfide <=> Sulfur. Hydrogen sulfide + NAD+ <=> Sulfur + NADH + H+ (R10419, EC 1.8.1.18). Catalysed by CoA-dependent NAD(P)H sulfur oxidoreductase: HF520_02975.
  Hydrogen sulfide <=> Sulfur. Hydrogen sulfide + NADP+ <=> Sulfur + NADPH + H+ (R10438, EC 1.8.1.18). Catalysed by CoA-dependent NAD(P)H sulfur oxidoreductase: HF520_02975.
  Nitrogen <=> Ammonia. 16 ATP + Nitrogen + 8 Reduced ferredoxin + 8 H+ + 16 H2O <=> 16 Orthophosphate + 16 ADP + 8 Oxidized ferredoxin + 2 Ammonia + Hydrogen (R05185, EC 1.18.6.1). Catalysed by nitrogenase iron protein NifH: HF520_04235.
  D-Glucose 1-phosphate <=> UDP-glucose. UTP + D-Glucose 1-phosphate <=> Diphosphate + UDP-glucose (R00289, EC 2.7.7.9). Catalysed by UTP--glucose-1-phosphate uridylyltransferase: galU (HF520_10495), galU (HF520_10580).
  UDP-glucose <=> UDP-glucuronate. UDP-glucose + H2O + 2 NAD+ <=> UDP-glucuronate + 2 NADH + 2 H+ (R00286, EC 1.1.1.22). Catalysed by UDPglucose 6-dehydrogenase: HF520_10655.
  O-Phospho-L-serine <=> L-Serine. O-Phospho-L-serine + H2O <=> L-Serine + Orthophosphate (R00582, EC 3.1.3.3). Catalysed by phosphoserine phosphatase: HF520_05650.
  Ethanol <=> Acetaldehyde. Ethanol + NAD+ <=> Acetaldehyde + NADH + H+ (R00754, EC 1.1.1.1). Catalysed by acetaldehyde dehydrogenase / alcohol dehydrogenase: adhE.
  D-Fructose 1-phosphate <=> Glycerone phosphate. D-Fructose 1-phosphate <=> Glycerone phosphate + D-Glyceraldehyde (R02568, EC 4.1.2.13). Catalysed by fructose-bisphosphate aldolase, class II: fba.
  beta-D-Glucose <=> beta-D-Glucose 6-phosphate. ATP + beta-D-Glucose <=> ADP + beta-D-Glucose 6-phosphate (R01600, EC 2.7.1.2). Catalysed by glucokinase: HF520_09265.
  alpha-D-Glucose <=> alpha-D-Glucose 6-phosphate. ATP + alpha-D-Glucose <=> ADP + alpha-D-Glucose 6-phosphate (R01786, EC 2.7.1.2). Catalysed by glucokinase: HF520_09265.
  D-Glucose 1-phosphate <=> alpha-D-Glucose 6-phosphate (R00959, EC 5.4.2.2). Catalysed by phosphoglucomutase: HF520_05080, HF520_10725.
  Butanal <=> Butanoyl-CoA. Butanal + CoA + NAD+ <=> Butanoyl-CoA + NADH + H+ (R01172, EC 1.2.1.10). Catalysed by acetaldehyde dehydrogenase / alcohol dehydrogenase: adhE.
  Butanoyl-CoA <=> Crotonoyl-CoA. Butanoyl-CoA + FAD <=> FADH2 + Crotonoyl-CoA (R01175, EC 1.3.8.1). Catalysed by butyryl-CoA dehydrogenase: HF520_07045.
  D-Glucuronate <=> D-Fructuronate (R01482, EC 5.3.1.12). Catalysed by glucuronate isomerase: uxaC.
  L-Homoserine <=> O-Phospho-L-homoserine. ATP + L-Homoserine <=> ADP + O-Phospho-L-homoserine (R01771, EC 2.7.1.39). Catalysed by homoserine kinase: HF520_06100.
  O-Phospho-L-homoserine <=> L-Threonine. O-Phospho-L-homoserine + H2O <=> L-Threonine + Orthophosphate (R01466, EC 4.2.3.1). Catalysed by threonine synthase: HF520_06095.
  L-Threonine <=> Glycine. L-Threonine <=> Glycine + Acetaldehyde (R00751, EC 4.1.2.48). Catalysed by threonine aldolase: HF520_13025.
  L-Homoserine <=> L-Aspartate 4-semialdehyde. L-Homoserine + NAD+ <=> L-Aspartate 4-semialdehyde + NADH + H+ (R01773, EC 1.1.1.3). Catalysed by homoserine dehydrogenase: HF520_05090.
  L-Homoserine <=> L-Aspartate 4-semialdehyde. L-Homoserine + NADP+ <=> L-Aspartate 4-semialdehyde + NADPH + H+ (R01775, EC 1.1.1.3). Catalysed by homoserine dehydrogenase: HF520_05090.
  L-Homoserine <=> O-Succinyl-L-homoserine. Succinyl-CoA + L-Homoserine <=> CoA + O-Succinyl-L-homoserine (R01777, EC 2.3.1.46). Catalysed by homoserine O-succinyltransferase/O-acetyltransferase: HF520_02595.
  (S)-Lactate <=> Pyruvate. (S)-Lactate + NAD+ <=> Pyruvate + NADH + H+ (R00703, EC 1.1.1.27). Catalysed by L-lactate dehydrogenase: HF520_07185.
  LL-2,6-Diaminoheptanedioate <=> meso-2,6-Diaminoheptanedioate (R02735, EC 5.1.1.7). Catalysed by diaminopimelate epimerase: HF520_09805.
  meso-2,6-Diaminoheptanedioate <=> L-Lysine. meso-2,6-Diaminoheptanedioate <=> L-Lysine + CO2 (R00451, EC 4.1.1.20). Catalysed by diaminopimelate decarboxylase: lysA (HF520_06780).
  D-Fructose <=> D-Fructose 1-phosphate. Protein N(pi)-phospho-L-histidine + D-Fructose <=> Protein histidine + D-Fructose 1-phosphate (R03232, EC 2.7.1.202). Catalysed by fructose PTS system EIIB component: HF520_02025.
  D-Allose 6-phosphate <=> D-Allulose 6-phosphate (R09030, EC 5.3.1.6). Catalysed by ribose 5-phosphate isomerase B: rpiB.
  2,3,4,5-Tetrahydrodipicolinate <=> (2S,4S)-4-Hydroxy-2,3,4,5-tetrahydrodipicolinate. 2,3,4,5-Tetrahydrodipicolinate + NAD+ + H2O <=> (2S,4S)-4-Hydroxy-2,3,4,5-tetrahydrodipicolinate + NADH + H+ (R04198, EC 1.17.1.8). Catalysed by 4-hydroxy-tetrahydrodipicolinate reductase: HF520_15050.
  2,3,4,5-Tetrahydrodipicolinate <=> (2S,4S)-4-Hydroxy-2,3,4,5-tetrahydrodipicolinate. 2,3,4,5-Tetrahydrodipicolinate + NADP+ + H2O <=> (2S,4S)-4-Hydroxy-2,3,4,5-tetrahydrodipicolinate + NADPH + H+ (R04199, EC 1.17.1.8). Catalysed by 4-hydroxy-tetrahydrodipicolinate reductase: HF520_15050.
  2,3,4,5-Tetrahydrodipicolinate <=> N-Succinyl-2-L-amino-6-oxoheptanedioate. Succinyl-CoA + 2,3,4,5-Tetrahydrodipicolinate + H2O <=> CoA + N-Succinyl-2-L-amino-6-oxoheptanedioate (R04365, EC 2.3.1.117). Catalysed by 2,3,4,5-tetrahydropyridine-2,6-dicarboxylate N-succinyltransferase: dapD (HF520_15045).
  Chloroacetaldehyde <=> Chloroacetic acid. Chloroacetaldehyde + NAD+ + H2O <=> Chloroacetic acid + NADH + H+ (R05286, EC 1.2.1.3). Catalysed by aldehyde dehydrogenase (NAD+): HF520_07975.
  Chloroacetic acid <=> Glycolate. Chloroacetic acid + H2O <=> Glycolate + Hydrochloric acid (R05287, EC 3.8.1.2). Catalysed by 2-haloacid dehalogenase: HF520_05150.
  trans-3-Chloro-2-propene-1-ol <=> trans-3-Chloroallyl aldehyde. trans-3-Chloro-2-propene-1-ol + NAD+ <=> trans-3-Chloroallyl aldehyde + NADH + H+ (R05233, EC 1.1.1.1). Catalysed by acetaldehyde dehydrogenase / alcohol dehydrogenase: adhE.
  trans-3-Chloroallyl aldehyde <=> trans-3-Chloroacrylic acid. trans-3-Chloroallyl aldehyde + H2O <=> trans-3-Chloroacrylic acid + 2 H+ (R05237, EC 1.2.1.3). Catalysed by aldehyde dehydrogenase (NAD+): HF520_07975.
  cis-3-Chloro-2-propene-1-ol <=> cis-3-Chloroallyl aldehyde. cis-3-Chloro-2-propene-1-ol + NAD+ <=> cis-3-Chloroallyl aldehyde + NADH + H+ (R05234, EC 1.1.1.1). Catalysed by acetaldehyde dehydrogenase / alcohol dehydrogenase: adhE.
  cis-3-Chloroallyl aldehyde <=> cis-3-Chloroacrylic acid. cis-3-Chloroallyl aldehyde + H2O <=> cis-3-Chloroacrylic acid + 2 H+ (R05238, EC 1.2.1.3). Catalysed by aldehyde dehydrogenase (NAD+): HF520_07975.
  D-Mannonate <=> 2-Dehydro-3-deoxy-D-gluconate. D-Mannonate <=> 2-Dehydro-3-deoxy-D-gluconate + H2O (R05606, EC 4.2.1.8). Catalysed by mannonate dehydratase: uxuA (HF520_02580).
  1-Hydroxymethylnaphthalene <=> 1-Naphthaldehyde. 1-Hydroxymethylnaphthalene + NAD+ <=> 1-Naphthaldehyde + NADH + H+ (R06917, EC 1.1.1.1). Catalysed by acetaldehyde dehydrogenase / alcohol dehydrogenase: adhE.
  (2-Naphthyl)methanol <=> 2-Naphthaldehyde. (2-Naphthyl)methanol + NAD+ <=> 2-Naphthaldehyde + NADH + H+ (R06927, EC 1.1.1.1). Catalysed by acetaldehyde dehydrogenase / alcohol dehydrogenase: adhE.
  2,4-Diamino-6-nitrotoluene <=> 2,4-Diamino-6-hydroxylaminotoluene (R08034, EC 1.2.7.4). Catalysed by anaerobic carbon-monoxide dehydrogenase catalytic subunit: cooS.

[Modules complete in this genome]
  Reductive acetyl-CoA pathway (Wood-Ljungdahl pathway) (M00377)
  Pentose phosphate pathway, non-oxidative phase, fructose-6P => ribose-5P (M00007)
  Galacturonate degradation, bacteria, galacturonate => pyruvate + glyceraldehyde-3P (M00631)
  Phosphate acetyltransferase-acetate kinase pathway, acetyl-CoA => acetate (M00579)
  Sulfur reduction, sulfur => sulfide (M00986)
